iCY1106_github_orig (zoey-rw/soil_microbe_GEMs): Metabolism of Cofactors and Vitamins:Pantothenate and CoA biosynthesis
Organism: an organism or community that the file does not name
9 reactions and 10 genes.

1. 3-methyl-2-oxobutanoate hydroxymethyltransferase (MAL0727), EC 2.1.2.11
   H2O + 5,10-methylenetetrahydrofolate + (r)-2-oxoisovalerate => tetrahydrofolate + 2-dehydropantoate  (mitochondrion)
   Genes: MA-334-374

2. 2-dehydropantoate 2-reductase (MAL0728), EC 1.1.1.169
   NADPH + H+ + 2-dehydropantoate => NADP+ + (r)-pantoate  (mitochondrion)
   Genes: (MA-120-148) or (MA-139-118)

3. type II pantothenateKinase (MAL0729), EC 2.7.1.33
   adenosine 5'-triphosphate + (r)-pantothenate => H+ + adenosine 5'-diphosphate + d-4'-phosphopantothenate  (cytoplasm)
   Genes: MA-067-280

4. phosphopantothenate-cysteine ligase (MAL0730), EC 6.3.2.5
   l-cysteine + CTP C9H12N3O14P3 + d-4'-phosphopantothenate => H+ + diphosphate + cytidine-5'-monophosphate + (r)-4'-phosphopantothenoyl-l-cysteine  (cytoplasm)
   Genes: MA-173-186

5. phosphopantothenoylcysteine decarboxylase (MAL0731), EC 4.1.1.36
   H+ + (r)-4'-phosphopantothenoyl-l-cysteine => CO2 + 4'-phosphopantetheine  (cytoplasm)
   Genes: MA-090-234

6. phosphopantetheine adenylyltransferase (MAL0732), EC 2.7.7.3
   adenosine 5'-triphosphate + H+ + 4'-phosphopantetheine => diphosphate + dephospho-CoA  (cytoplasm)
   Genes: MA-320-21

7. Dephospho-CoA kinase (MAL0733), EC 2.7.1.24
   adenosine 5'-triphosphate + dephospho-CoA => H+ + adenosine 5'-diphosphate + CoA  (cytoplasm)
   Genes: MA-184-535

8. holo-[acyl-carrier protein] synthase; 4-phosphopantetheinyl transferase (MAL0734), EC 2.7.8.7, 2.7.8.-
   H2O + CoA + Apo-[acyl-carrier-protein] => H+ + adenosine 3',5'-bisphosphate + acyl-carrier protein  (cytoplasm)
   Genes: (MA-184-134) or (MA-112-31)

9. [Acyl-carrier-protein] 4-pantetheine-phosphohydrolase (MAL0735), EC 3.1.4.14
   acyl-carrier protein => 4'-phosphopantetheine + Apo-[acyl-carrier-protein]  (cytoplasm)

Genes: MA-334-374, MA-120-148, MA-139-118, MA-067-280, MA-173-186, MA-090-234, MA-320-21, MA-184-535, MA-184-134, MA-112-31